One subsystem of Path2Models BMID000000140436, a genome-scale metabolic model of Brachyspira murdochii (strain ATCC 51284 / DSM 12563 / 56-150): 3 reactions and 2 genes.
The model assigns no subsystems; reactions are grouped by the KEGG pathway of their KEGG reaction, so a group may be only a fragment of its pathway. Arrows are two-way because the pipeline did not curate directions.

1. R05298, EC 4.1.3.-, 4.1.3.39
   pyruvate + propanal ⇌ 4-hydroxy-2-oxohexanoate  (intracellular)
   Genes: Bmur_0128
   KEGG R05298

2. acetaldehyde:NAD+ oxidoreductase (CoA-acetylating), EC 1.2.1.10
   H(+) + NADH(2-) + acetyl-CoA(4-) ⇌ CoA + acetaldehyde + NAD(+)  (intracellular)
   Genes: MetaCyc_GHIV_2730_MONOMER
   KEGG R00228

3. 4-hydroxy-2-oxopentanoate pyruvate-lyase (acetaldehyde-forming), EC 4.1.3.39
   pyruvate + acetaldehyde ⇌ 4-hydroxy-2-oxopentanoate  (intracellular)
   Genes: Bmur_0128
   KEGG R00750

Genes: Bmur_0128, MetaCyc_GHIV_2730_MONOMER

Subsystem: Xylene degradation